Bifidobacterium shunt in an organism or community that the file does not name
Subsystem of output_orthofinder_from_IAI1 (PaulineGHG/aucomana), a genome-scale metabolic model of an organism or community that the file does not name. It holds 12 reactions and 20 genes.

1. transketolase 2, thiamin-binding
   D-sedoheptulose 7-phosphate + D-glyceraldehyde 3-phosphate ⇌ D-ribose 5-phosphate + D-xylulose 5-phosphate  (cytosol)
   Genes: (CP000802_1_3090) or (CP000802_1_2583)

2. ribose 5-phosphate isomerase, constitutive
   D-ribose 5-phosphate ⇌ D-ribulose 5-phosphate  (cytosol)
   Genes: CP000802_1_3069

3. D-ribulose-5-phosphate 3-epimerase
   D-ribulose 5-phosphate ⇌ D-xylulose 5-phosphate  (cytosol)
   Genes: CP000802_1_3584

4. putative enolase/dehydratase
   2-phospho-D-glycerate ⇌ H2O + phosphoenolpyruvate  (cytosol)
   Genes: (CP000802_1_2914) or (CP000802_1_1646)

5. pyruvate kinase I
   phosphoenolpyruvate + ADP + H+ → pyruvate + ATP  (cytosol)
   Genes: (CP000802_1_1749) or (CP000802_1_1941)

6. phosphoglyceromutase 1
   2-phospho-D-glycerate ⇌ 3-phospho-D-glycerate  (cytosol)
   Genes: (CP000802_1_0806) or (CP000802_1_3826)

7. phosphoglycerate kinase
   3-phospho-D-glycerate + ATP ⇌ 3-phospho-D-glyceroyl phosphate + ADP  (cytosol)
   Genes: CP000802_1_3081

8. glyceraldehyde-3-phosphate dehydrogenase C
   D-glyceraldehyde 3-phosphate + phosphate + NAD+ ⇌ H+ + 3-phospho-D-glyceroyl phosphate + NADH  (cytosol)
   Genes: (CP000802_1_1855) or (CP000802_1_1494)

9. phosphoribosylglycinamide formyltransferase 2
   ATP + acetate ⇌ ADP + acetyl phosphate  (cytosol)
   Genes: (CP000802_1_3302) or (CP000802_1_1935) or (CP000802_1_2435)

10. glucokinase
   D-glucopyranose + ATP → D-glucopyranose 6-phosphate + ADP + H+  (cytosol)
   Genes: CP000802_1_2514

11. glucosephosphate isomerase
   D-glucopyranose 6-phosphate ⇌ β-D-fructofuranose 6-phosphate  (cytosol)
   Genes: CP000802_1_4264

12. transaldolase A
   D-sedoheptulose 7-phosphate + D-glyceraldehyde 3-phosphate ⇌ β-D-fructofuranose 6-phosphate + D-erythrose 4-phosphate  (cytosol)
   Genes: (CP000802_1_2582) or (CP000802_1_0009)

Genes: CP000802_1_3090, CP000802_1_2583, CP000802_1_2914, CP000802_1_1646, CP000802_1_0806, CP000802_1_3826, CP000802_1_3302, CP000802_1_1935, CP000802_1_2435, CP000802_1_1855, CP000802_1_1494, CP000802_1_2514, CP000802_1_1749, CP000802_1_1941, CP000802_1_4264, CP000802_1_3081, CP000802_1_3069, CP000802_1_3584, CP000802_1_2582, CP000802_1_0009